One subsystem of YL27 (AGStecher/OMM12-Resource), a genome-scale metabolic model of an organism or community that the file does not name: 5 reactions and 2 genes.

1. 3-hydroxy-3-(4-methylpent-3-en-1-yl)glutaryl-CoA acetate-lyase (7-methyl-3-oxooct-6-enoyl-CoA-forming), EC 4.1.3.4
   3-Hydroxy-3-(4-methylpent-3-en-1-yl)glutaryl-CoA <-> Acetate + 7-Methyl-3-oxo-6-octenoyl-CoA  (cytosol)

2. Acetate:CoA ligase (AMP-forming), EC 6.2.1.1
   ATP + CoA + Acetate -> H+ + AMP + PPi + Acetyl-CoA  (cytosol)
   Genes: QQR07980_1

3. ATP:acetate adenylyltransferase, EC 6.2.1.1
   ATP + Acetate -> PPi + Acetyl adenylate  (cytosol)
   Genes: QQR07980_1

4. acetyl adenylate:CoA acetyltransferase, EC 6.2.1.1
   CoA + Acetyl adenylate -> H+ + AMP + Acetyl-CoA  (cytosol)
   Genes: QQR07980_1

5. geranoyl-CoA:carbon-dioxide ligase (ADP-forming), EC 6.4.1.5
   ATP + H2CO3 + Geranoyl-CoA <-> H+ + ADP + Phosphate + Isohexenyl-glutaconyl-CoA  (cytosol)
   Genes: QQR07881_1

Subsystem: cis-genanyl-CoA degradation